Zeatin biosynthesis in Thermacetogenium phaeum (strain ATCC BAA-254 / DSM 12270 / PB)
Subsystem of Path2Models BMID000000142621, a genome-scale metabolic model of Thermacetogenium phaeum (strain ATCC BAA-254 / DSM 12270 / PB). It holds 1 reaction and 1 gene.
The model assigns no subsystems; reactions are grouped by the KEGG pathway of their KEGG reaction, so a group may be only a fragment of its pathway. Arrows are two-way because the pipeline did not curate directions.

1. delta2-isopentenyl-diphosphate:tRNA isopentenyltransferase (MNXR59223_i), EC 2.5.1.75, 2.5.1.8
   Dimethylallyl diphosphate + polynucleotide ⇌ diphosphate(3-) + tRNA containing 6-isopentenyladenosine  (intracellular)
   Genes: Tph_c13850